One subsystem of AGORA 1.03 Clostridium butyricum E4 str. BoNT E BL5262, a genome-scale metabolic model of Clostridium butyricum E4 str. BoNT E BL5262: 4 reactions and 5 genes.

1. Adenine Phosphoribosyltransferase, EC 2.4.2.7, 2.4.2.8
   Adenine + 5-Phospho-alpha-D-ribose 1-diphosphate => AMP + Diphosphate  (cytosol)
   Genes: g.2662.peg.3367 or g.2662.peg.741

2. Guanine Phosphoribosyltransferase, EC 2.4.2.22, 2.4.2.7, 2.4.2.8
   Guanine + 5-Phospho-alpha-D-ribose 1-diphosphate => GMP + Diphosphate  (cytosol)
   Genes: g.2662.peg.2349 or g.2662.peg.3547

3. Hypoxanthine Phosphoribosyltransferase (Hypoxanthine), EC 2.4.2.8
   Hypoxanthine + 5-Phospho-alpha-D-ribose 1-diphosphate => IMP + Diphosphate  (cytosol)
   Genes: g.2662.peg.2349 or g.2662.peg.3547

4. uracil phosphoribosyltransferase, EC 2.4.2.9
   5-Phospho-alpha-D-ribose 1-diphosphate + uracil => Diphosphate + UMP  (cytosol)
   Genes: g.2662.peg.1986 and g.2662.peg.1986

Subsystem: Nucleotide salvage pathway